One subsystem of 28127.0 (lanl/friendlyNets), a genome-scale metabolic model of Hoylesella buccalis: 6 reactions and 1 gene.
The model file names no subsystems; reactions are grouped by the subsystem or pathway that their identifiers have in BiGG, VMH, KEGG or MetaCyc, so a group may be only a fragment of its pathway.

1. Biotin:CoA ligase (AMP-forming), EC 6.2.1.11, 6.3.4.10, 6.3.4.11
   BIOT + ATP => PPi + Biotinyl-5-AMP  (cytosol)
   Genes: UEA62029.1

2. Biotinyl-5'-AMP:apo-[carboxylase] ligase (AMP-forming), EC 6.3.4.10, 6.3.4.11, 6.3.4.15
   Biotinyl-5-AMP + Apo-[carboxylase] <=> Holo-[carboxylase] + AMP + H+  (cytosol)
   Genes: UEA62029.1

3. pimelyl-[acyl-carrier protein] methyl ester hydrolase, EC 3.1.1.85
   H2O + O-[S-(6-methoxycarbonylhexanoyl)pantetheine-4'-phosphoryl]-L-serine(1-) residue => Methanol + 7-Hydroxy-7-oxoheptanoyl-[acyl-carrier protein]  (cytosol)

4. RXN-11484, EC 2.3.1.47
   L-Alanine + H+ + 7-Hydroxy-7-oxoheptanoyl-[acyl-carrier protein] => CO2 + 8-Amino-7-oxononanoate + ACP  (cytosol)

5. S-Adenosyl-L-methionine:8-amino-7-oxononanoate aminotransferase, EC 2.6.1.62
   8-Amino-7-oxononanoate + S-Adenosyl-L-methionine => 7-8-Diaminononanoate + S-Adenosyl-4-methylthio-2-oxobutanoate  (cytosol)

6. 7,8-Diaminononanoate:carbon-dioxide cyclo-ligase, EC 6.3.3.3
   ATP + CO2 + 7-8-Diaminononanoate => ADP + Phosphate + 3 H+ + Dethiobiotin  (cytosol)

Subsystem: Biotin metabolism